One subsystem of protein (wtscott31/megasphaera-mjr8396c-gem), a genome-scale metabolic model of Bifidobacterium adolescentis: 4 reactions and 3 genes.

1. 5-phosphoribosylamine:diphosphate phospho-alpha-D-ribosyltransferase (glutamate-amidating), EC 2.4.2.14
   H2O + L-Glutamine + PRPP -> PPi + H+ + L-Glutamate + 5-Phosphoribosylamine  (cytosol)
   Genes: WP_003808581.1

2. 5-Phospho-D-ribosylamine:glycine ligase (ADP-forming), EC 6.3.4.13
   ATP + Glycine + 5-Phosphoribosylamine -> Phosphate + H+ + ADP + GAR  (cytosol)
   Genes: WP_038444267.1

3. 5'-Phosphoribosylformylglycinamide:L-glutamine amido-ligase (ADP-forming), EC 6.3.5.3
   H2O + ATP + L-Glutamine + N-Formyl-GAR -> Phosphate + H+ + ADP + L-Glutamate + 5'-Phosphoribosylformylglycinamidine  (cytosol)

4. 2-(Formamido)-N1-(5-phosphoribosyl)acetamidine cyclo-ligase (ADP-forming), EC 6.3.3.1
   ATP + 5'-Phosphoribosylformylglycinamidine -> Phosphate + H+ + ADP + AIR  (cytosol)
   Genes: WP_038444269.1

Genes: WP_003808581.1, WP_038444267.1, WP_038444269.1

Subsystem: 5-aminoimidazole ribonucleotide biosynthesis I